Nucleotide Salvage Pathway in Bacillus subtilis subsp. subtilis str. 168
Subsystem of TanL1_transposed_filled_constrained (YahyaFarooqi/AntiGEM), a genome-scale metabolic model of Bacillus subtilis subsp. subtilis str. 168. It holds 31 reactions and 21 genes.
The model file names no subsystems; reactions are grouped by the subsystem or pathway that their identifiers have in BiGG, VMH, KEGG or MetaCyc, so a group may be only a fragment of its pathway.

1. Adenosine kinase, EC 2.7.1.74, 2.7.1.20
   Adenosine + ATP => ADP + AMP + H+  (cytosol)
   Genes: dck [BSU00140] Closed in the default model.

2. Adenylate kinase, EC 2.7.4.3
   AMP + ATP => 2 ADP  (cytosol)
   Genes: adk [BSU01370]

3. Deoxyadenylate kinase, EC 2.7.4.11, 2.7.4.13, 2.7.4.3
   ATP + DAMP => ADP + DADP  (cytosol)
   Genes: adk [BSU01370] Closed in the default model.

4. Nucleoside-diphosphate kinase (ATP:dADP), EC 2.7.4.6
   ATP + DADP => ADP + DATP  (cytosol)
   Genes: ndk [BSU22730]

5. ATP:cytidine 5'-phosphotransferase, EC 2.7.1.48, 2.7.1.213
   ATP + Cytidine => ADP + CMP + H+  (cytosol)
   Genes: udk [BSU27330]

6. Cytidylate kinase (CMP), EC 2.7.4.25, 2.7.4.14
   ATP + CMP => ADP + CDP  (cytosol)
   Genes: cmk [BSU22890]

7. Nucleoside-diphosphate kinase (ATP:CDP), EC 2.7.4.6
   ATP + CDP => ADP + CTP  (cytosol)
   Genes: ndk [BSU22730]

8. Ribonucleoside-diphosphate reductase (CDP), EC 1.17.4.1
   CDP + Reduced thioredoxin => DCDP + H2O + Oxidized thioredoxin  (cytosol)
   Genes: nrdE [BSU17380] and nrdF [BSU17390] and nrdI [BSU17370]

9. Nucleoside-diphosphate kinase (ATP:dCDP), EC 2.7.4.6
   ATP + DCDP => ADP + DCTP  (cytosol)
   Genes: ndk [BSU22730]

10. Deoxyguanylate kinase (dGMP:ATP), EC 2.7.4.13, 2.7.4.12, 2.7.4.8
   ATP + DGMP => ADP + DGDP  (cytosol)
   Genes: gmk [BSU15680]

11. Nucleoside-diphosphate kinase (ATP:dGDP), EC 2.7.4.6
   ATP + DGDP => ADP + DGTP  (cytosol)
   Genes: ndk [BSU22730]

12. Guanylate kinase (GMP:ATP), EC 2.7.4.8
   ATP + GMP => ADP + GDP  (cytosol)
   Genes: gmk [BSU15680]

13. Deoxyuridine kinase (ATP:Deoxyuridine), EC 2.7.1.145, 2.7.1.21
   ATP + Deoxyuridine => ADP + DUMP + H+  (cytosol)
   Genes: tdk [BSU37060] Closed in the default model.

14. Thymidylate synthase, EC 2.1.1.45
   DUMP + 5,10-Methylenetetrahydrofolate => 7,8-Dihydrofolate + DTMP  (cytosol)
   Genes: thyA [BSU17680] or thyB [BSU21820]

15. DTMP kinase, EC 2.7.4.13, 2.7.4.12, 2.7.4.9
   ATP + DTMP => ADP + DTDP  (cytosol)
   Genes: tmk [BSU00280]

16. Nucleoside-diphosphate kinase (ATP:dTDP), EC 2.7.4.6
   ATP + DTDP => ADP + DTTP  (cytosol)
   Genes: ndk [BSU22730]

17. 5'-nucleotidase (dTMP), EC 3.1.3.35, 3.1.3.89, 3.1.3.5
   DTMP + H2O => Phosphate + Thymidine  (cytosol)
   Genes: yfkN [BSU07840]

18. Thymidine phosphorylase, EC 2.4.2.4, 2.4.2.2
   Phosphate + Thymidine => 2-Deoxy-D-ribose 1-phosphate + Thymine  (cytosol)
   Genes: pdp [BSU39400]

19. Purine-nucleoside phosphorylase (Deoxyadenosine), EC 2.4.2.1
   2-Deoxy-D-ribose 1-phosphate + Adenine => Deoxyadenosine + Phosphate  (cytosol)
   Genes: deoD [BSU19630] or pupG [BSU23490]

20. Purine-nucleoside phosphorylase (Deoxyguanosine), EC 2.4.2.1, 2.4.2.4
   2-Deoxy-D-ribose 1-phosphate + Guanine => Deoxyguanosine + Phosphate  (cytosol)
   Genes: deoD [BSU19630] or pupG [BSU23490]

21. Guanine phosphoribosyltransferase, EC 2.4.2.8, 2.4.2.7, 2.4.2.22
   GMP + Diphosphate => Guanine + 5-Phospho-alpha-D-ribose 1-diphosphate  (cytosol)
   Genes: hprT [BSU00680]

22. Hypoxanthine phosphoribosyltransferase (Hypoxanthine), EC 2.4.2.8
   Hypoxanthine + 5-Phospho-alpha-D-ribose 1-diphosphate => IMP + Diphosphate  (cytosol)
   Genes: hprT [BSU00680] Closed in the default model.

23. Xanthine phosphoribosyltransferase, EC 2.4.2.8, 2.4.2.22
   5-Phospho-alpha-D-ribose 1-diphosphate + Xanthine => Diphosphate + Xanthosine 5'-phosphate  (cytosol)
   Genes: xpt [BSU22070] Closed in the default model.

24. Nucleoside-diphosphate kinase (ATP:GDP), EC 2.7.4.6
   ATP + GDP => ADP + GTP  (cytosol)
   Genes: ndk [BSU22730]

25. Nucleoside-diphosphate kinase (ATP:UDP), EC 2.7.4.6
   ATP + UDP => ADP + UTP  (cytosol)
   Genes: ndk [BSU22730]

26. Nicotinate-nucleotide adenylyltransferase, EC 2.7.7.18, 2.7.7.1
   ATP + H+ + Nicotinate D-ribonucleotide => Deamino-NAD+ + Diphosphate  (cytosol)
   Genes: nadD [BSU25640]

27. Ribonucleoside-diphosphate reductase (UDP), EC 1.17.4.1
   Reduced thioredoxin + UDP => DUDP + H2O + Oxidized thioredoxin  (cytosol)
   Genes: nrdE [BSU17380] and nrdF [BSU17390] and nrdI [BSU17370]

28. Uridine kinase  ATPUridine, EC 2.7.1.48, 2.7.1.213
   ATP + Uridine => ADP + H+ + UMP  (cytosol)
   Genes: udk [BSU27330] Closed in the default model.

29. UMP kinase, EC 2.7.4.4, 2.7.4.22, 2.7.4.14
   ATP + UMP => ADP + UDP  (cytosol)
   Genes: cmk [BSU22890] or pyrH [BSU16510]

30. Purine-nucleoside phosphorylase (Adenosine), EC 2.4.2.1
   Adenosine + Phosphate => Adenine + Alpha-D-Ribose 1-phosphate  (cytosol)
   Genes: pupG [BSU23490] or deoD [BSU19630]

31. Ribonucleoside-diphosphate reductase (ADP), EC 1.17.4.1
   ADP + Reduced thioredoxin => DADP + H2O + Oxidized thioredoxin  (cytosol)
   Genes: nrdE [BSU17380] and nrdF [BSU17390] and nrdI [BSU17370]

Genes: dck, adk, udk, cmk, gmk, tmk, hprT, tdk, ndk, nadD, nrdE, nrdF, nrdI, pdp, thyA, thyB, yfkN, xpt, pyrH, pupG, deoD